One subsystem of Variovorax_paradoxus_EPS_SEED_model (yw595/SEED), a genome-scale metabolic model of Variovorax paradoxus EPS: 18 reactions and 33 genes.
The model file names no subsystems; reactions are grouped by the subsystem or pathway that their identifiers have in BiGG, VMH, KEGG or MetaCyc, so a group may be only a fragment of its pathway.

reaction | equation | compartment | EC | gene rule | PMID
Hexanoyl-CoA:acetyl-CoA C-acyltransferase | Acetyl-CoA + Hexanoyl-CoA ⇌ CoA + 3-Oxooctanoyl-CoA | cytosol | 2.3.1.16 | (peg.5328) or (peg.866) or (peg.3224) or (peg.3913) or (peg.2153) or (peg.752) or (peg.2192) or (peg.908) | -
(S)-Hydroxyoctanoyl-CoA:NAD+ oxidoreductase | NAD + (S)-Hydroxyoctanoyl-CoA ⇌ NADH + H+ + 3-Oxooctanoyl-CoA | cytosol | 1.1.1.35 | (peg.909) or (peg.89) or (peg.864) or (peg.3339) or (peg.3226) or (peg.1685) | -
(S)-3-Hydroxytetradecanoyl-CoA hydro-lyase | (S)-3-Hydroxytetradecanoyl-CoA ⇌ H2O + (2E)-Tetradecenoyl-CoA | cytosol | 4.2.1.17 | (peg.909) or (peg.2303) or (peg.86) or (peg.2163) or (peg.1410) or (peg.46) or (peg.864) or (peg.5699) or (peg.3439) or (peg.1368) or (peg.3948) or (peg.905) or (peg.2717) or (peg.5825) or (peg.4246) or (peg.479) or (peg.871) or (peg.3226) or (peg.5127) or (peg.3340) or (peg.2257) | -
(S)-3-Hydroxyhexadecanoyl-CoA:NAD+ oxidoreductase | NAD + (S)-3-Hydroxyhexadecanoyl-CoA ⇌ NADH + H+ + 3-Oxopalmitoyl-CoA | cytosol | 1.1.1.35 | (peg.909) or (peg.89) or (peg.864) or (peg.3339) or (peg.3226) or (peg.1685) | -
myristoyl-CoA:acetylCoA C-myristoyltransferase | Acetyl-CoA + Myristoyl-CoA ⇌ CoA + 3-Oxopalmitoyl-CoA | cytosol | 2.3.1.16 | (peg.5328) or (peg.866) or (peg.3224) or (peg.3913) or (peg.2153) or (peg.752) or (peg.2192) or (peg.908) | -
Lauroyl-CoA:acetyl-CoA C-acyltransferase | Acetyl-CoA + Lauroyl-CoA ⇌ CoA + 3-Oxotetradecanoyl-CoA | cytosol | 2.3.1.16 | (peg.5328) or (peg.866) or (peg.3224) or (peg.3913) or (peg.2153) or (peg.752) or (peg.2192) or (peg.908) | -
(S)-3-Hydroxytetradecanoyl-CoA:NAD+ oxidoreductase | NAD + (S)-3-Hydroxytetradecanoyl-CoA ⇌ NADH + H+ + 3-Oxotetradecanoyl-CoA | cytosol | 1.1.1.35 | (peg.909) or (peg.89) or (peg.864) or (peg.3339) or (peg.3226) or (peg.1685) | -
(S)-3-Hydroxydodecanoyl-CoA:NAD+ oxidoreductase | NAD + (S)-3-Hydroxydodecanoyl-CoA ⇌ NADH + H+ + 3-Oxododecanoyl-CoA | cytosol | 1.1.1.35 | (peg.909) or (peg.89) or (peg.864) or (peg.3339) or (peg.3226) or (peg.1685) | -
Decanoyl-CoA:acetyl-CoA C-acyltransferase | Acetyl-CoA + Decanoyl-CoA ⇌ CoA + 3-Oxododecanoyl-CoA | cytosol | 2.3.1.16 | (peg.5328) or (peg.866) or (peg.3224) or (peg.3913) or (peg.2153) or (peg.752) or (peg.2192) or (peg.908) | -
(S)-Hydroxydecanoyl-CoA:NAD+ oxidoreductase | NAD + (S)-Hydroxydecanoyl-CoA ⇌ NADH + H+ + 3-Oxodecanoyl-CoA | cytosol | 1.1.1.35 | (peg.909) or (peg.89) or (peg.864) or (peg.3339) or (peg.3226) or (peg.1685) | -
Octanoyl-CoA:acetyl-CoA C-acyltransferase | Acetyl-CoA + Octanoyl-CoA ⇌ CoA + 3-Oxodecanoyl-CoA | cytosol | 2.3.1.16 | (peg.5328) or (peg.866) or (peg.3224) or (peg.3913) or (peg.2153) or (peg.752) or (peg.2192) or (peg.908) | -
(S)-Hydroxyhexanoyl-CoA hydro-lyase | (S)-Hydroxyhexanoyl-CoA ⇌ H2O + (2E)-Hexenoyl-CoA | cytosol | 4.2.1.17 | (peg.909) or (peg.2303) or (peg.86) or (peg.2163) or (peg.1410) or (peg.46) or (peg.864) or (peg.5699) or (peg.3439) or (peg.1368) or (peg.3948) or (peg.905) or (peg.2717) or (peg.5825) or (peg.4246) or (peg.479) or (peg.871) or (peg.3226) or (peg.5127) or (peg.3340) or (peg.2257) | -
(S)-Hydroxydecanoyl-CoA hydro-lyase | (S)-Hydroxydecanoyl-CoA ⇌ H2O + (2E)-Decenoyl-CoA | cytosol | 4.2.1.17 | (peg.909) or (peg.2303) or (peg.86) or (peg.2163) or (peg.1410) or (peg.46) or (peg.864) or (peg.5699) or (peg.3439) or (peg.1368) or (peg.3948) or (peg.905) or (peg.2717) or (peg.5825) or (peg.4246) or (peg.479) or (peg.871) or (peg.3226) or (peg.5127) or (peg.3340) or (peg.2257) | -
Acetyl-CoA:acetyl-CoA C-acetyltransferase | Acetyl-CoA + Butyryl-CoA ⇌ CoA + 3-Oxohexanoyl-CoA | cytosol | 2.3.1.9 | (peg.5328) or (peg.866) or (peg.3224) or (peg.3913) or (peg.2153) or (peg.752) or (peg.5204) or (peg.2192) or (peg.908) or (peg.5328) or (peg.866) or (peg.3224) or (peg.3913) or (peg.2153) or (peg.752) or (peg.2192) or (peg.908) | -
(S)-Hydroxyhexanoyl-CoA:NAD+ oxidoreductase | NAD + (S)-Hydroxyhexanoyl-CoA ⇌ NADH + H+ + 3-Oxohexanoyl-CoA | cytosol | 1.1.1.35 | (peg.909) or (peg.89) or (peg.864) or (peg.3339) or (peg.3226) or (peg.1685) | -
(S)-3-Hydroxyhexadecanoyl-CoA hydro-lyase | (S)-3-Hydroxyhexadecanoyl-CoA ⇌ H2O + (2E)-Hexadecenoyl-CoA | cytosol | 4.2.1.17 | (peg.909) or (peg.2303) or (peg.86) or (peg.2163) or (peg.1410) or (peg.46) or (peg.864) or (peg.5699) or (peg.3439) or (peg.1368) or (peg.3948) or (peg.905) or (peg.2717) or (peg.5825) or (peg.4246) or (peg.479) or (peg.871) or (peg.3226) or (peg.5127) or (peg.3340) or (peg.2257) | -
(S)-3-Hydroxydodecanoyl-CoA hydro-lyase | (S)-3-Hydroxydodecanoyl-CoA ⇌ H2O + (2E)-Dodecenoyl-CoA | cytosol | 4.2.1.17 | (peg.909) or (peg.2303) or (peg.86) or (peg.2163) or (peg.1410) or (peg.46) or (peg.864) or (peg.5699) or (peg.3439) or (peg.1368) or (peg.3948) or (peg.905) or (peg.2717) or (peg.5825) or (peg.4246) or (peg.479) or (peg.871) or (peg.3226) or (peg.5127) or (peg.3340) or (peg.2257) | -
(S)-Hydroxyoctanoyl-CoA hydro-lyase | (S)-Hydroxyoctanoyl-CoA ⇌ H2O + (2E)-Octenoyl-CoA | cytosol | 4.2.1.17 | (peg.909) or (peg.2303) or (peg.86) or (peg.2163) or (peg.1410) or (peg.46) or (peg.864) or (peg.5699) or (peg.3439) or (peg.1368) or (peg.3948) or (peg.905) or (peg.2717) or (peg.5825) or (peg.4246) or (peg.479) or (peg.871) or (peg.3226) or (peg.5127) or (peg.3340) or (peg.2257) | -

Subsystem: Fatty acid elongation